Pathway: Biosynthesis of nucleotide sugars - Methylocystis heyeri
KEGG pathway mhey01250
Organism: Methylocystis heyeri (Prokaryotes > Bacteria > Alphaproteobacteria > Methylocystis)
Derived from the reference map by orthology, which does not show that the pathway is active here.
Only part of this genome's gene assignments is listed here.
Class: Pathway map

## UDP-MurNAc biosynthesis, Fru-6P => UDP-MurNAc (module M00995, complete in this genome)
Step 1: D-Fructose 6-phosphate => D-Glucosamine 6-phosphate. L-Glutamine + D-Fructose 6-phosphate <=> L-Glutamate + D-Glucosamine 6-phosphate (R00768, EC 2.6.1.16). Catalysed by glutamine---fructose-6-phosphate transaminase (isomerizing): glmS (H2LOC_012840).
Step 2: D-Glucosamine 6-phosphate => alpha-D-Glucosamine 1-phosphate. alpha-D-Glucosamine 1-phosphate <=> D-Glucosamine 6-phosphate (R02060, EC 5.4.2.10). Catalysed by phosphoglucosamine mutase: H2LOC_015315.
Step 3: alpha-D-Glucosamine 1-phosphate => N-Acetyl-alpha-D-glucosamine 1-phosphate. Acetyl-CoA + alpha-D-Glucosamine 1-phosphate <=> CoA + N-Acetyl-alpha-D-glucosamine 1-phosphate (R05332, EC 2.3.1.157). Catalysed by bifunctional UDP-N-acetylglucosamine pyrophosphorylase / glucosamine-1-phosphate N-acetyltransferase: glmU (H2LOC_012820).
Step 4: N-Acetyl-alpha-D-glucosamine 1-phosphate => UDP-N-acetyl-alpha-D-glucosamine. UTP + N-Acetyl-alpha-D-glucosamine 1-phosphate <=> Diphosphate + UDP-N-acetyl-alpha-D-glucosamine (R00416, EC 2.7.7.23). Catalysed by bifunctional UDP-N-acetylglucosamine pyrophosphorylase / glucosamine-1-phosphate N-acetyltransferase: glmU.
Step 5: UDP-N-acetyl-alpha-D-glucosamine => UDP-N-acetyl-3-(1-carboxyvinyl)-D-glucosamine. Phosphoenolpyruvate + UDP-N-acetyl-alpha-D-glucosamine <=> UDP-N-acetyl-3-(1-carboxyvinyl)-D-glucosamine + Orthophosphate (R00660, EC 2.5.1.7). Catalysed by UDP-N-acetylglucosamine 1-carboxyvinyltransferase: murA (H2LOC_006210).
Step 6: UDP-N-acetyl-3-(1-carboxyvinyl)-D-glucosamine => UDP-N-acetylmuramate. UDP-N-acetylmuramate + NAD+ <=> UDP-N-acetyl-3-(1-carboxyvinyl)-D-glucosamine + NADH + H+ (R03191, EC 1.3.1.98). Catalysed by UDP-N-acetylmuramate dehydrogenase: murB (H2LOC_008220). Alternatively: UDP-N-acetylmuramate + NADP+ <=> UDP-N-acetyl-3-(1-carboxyvinyl)-D-glucosamine + NADPH + H+ (R03192, EC 1.3.1.98). Catalysed by UDP-N-acetylmuramate dehydrogenase: murB.

## GDP-D-Rha4N biosynthesis, Fru-6P => GDP-D-Rha4N (module M01006, complete in this genome)
Step 1: D-Fructose 6-phosphate <=> D-Mannose 6-phosphate. D-Mannose 6-phosphate <=> D-Fructose 6-phosphate (R00772, EC 5.3.1.8). Catalysed by mannose-1-phosphate guanylyltransferase / mannose-6-phosphate isomerase: H2LOC_019530.
Step 2: D-Mannose 6-phosphate <=> D-Mannose 1-phosphate (R01818, EC 5.4.2.8). Catalysed by phosphomannomutase / phosphoglucomutase: H2LOC_016880.
Step 3: D-Mannose 1-phosphate => GDP-mannose. GTP + D-Mannose 1-phosphate <=> Diphosphate + GDP-mannose (R00885, EC 2.7.7.13). Catalysed by mannose-1-phosphate guanylyltransferase / mannose-6-phosphate isomerase: H2LOC_019530.
Step 4: GDP-mannose => GDP-4-dehydro-6-deoxy-D-mannose. GDP-mannose <=> GDP-4-dehydro-6-deoxy-D-mannose + H2O (R00888, EC 4.2.1.47). Catalysed by GDPmannose 4,6-dehydratase: gmd (H2LOC_013090), gmd (H2LOC_014775).
Step 5: GDP-4-dehydro-6-deoxy-D-mannose => GDP-4-amino-4,6-dideoxy-alpha-D-mannose. GDP-4-amino-4,6-dideoxy-alpha-D-mannose + 2-Oxoglutarate <=> GDP-4-dehydro-6-deoxy-D-mannose + L-Glutamate (R10460, EC 2.6.1.102). Catalysed by perosamine synthetase: H2LOC_005800, H2LOC_019955.

## dTDP-L-Rha biosynthesis, Glc-1P => dTDP-L-Rha (module M00793, complete in this genome)
Step 1: D-Glucose 1-phosphate => dTDP-glucose. dTTP + D-Glucose 1-phosphate <=> Diphosphate + dTDP-glucose (R02328, EC 2.7.7.24). Catalysed by glucose-1-phosphate thymidylyltransferase: rfbA (H2LOC_017430).
Step 2: dTDP-glucose => dTDP-4-oxo-6-deoxy-D-glucose. dTDP-glucose <=> dTDP-4-oxo-6-deoxy-D-glucose + H2O (R06513, EC 4.2.1.46). Catalysed by dTDP-glucose 4,6-dehydratase: rfbB (H2LOC_017415).
Step 3: dTDP-4-oxo-6-deoxy-D-glucose <=> dTDP-4-dehydro-beta-L-rhamnose (R06514, EC 5.1.3.13). Catalysed by dTDP-4-dehydrorhamnose 3,5-epimerase: rfbC (H2LOC_017420).
Step 4: dTDP-4-dehydro-beta-L-rhamnose => dTDP-L-rhamnose. dTDP-L-rhamnose + NADP+ <=> dTDP-4-dehydro-beta-L-rhamnose + NADPH + H+ (R02777, EC 1.1.1.133). Catalysed by dTDP-4-dehydrorhamnose reductase: rfbD (H2LOC_017425).

## UDP-Glc biosynthesis, Glc => UDP-Glc (module M00549, complete in this genome)
Step 1: alpha-D-Glucose => alpha-D-Glucose 6-phosphate. ATP + alpha-D-Glucose <=> ADP + alpha-D-Glucose 6-phosphate (R01786, EC 2.7.1.2). Catalysed by glucokinase: H2LOC_018305.
Step 2: alpha-D-Glucose 6-phosphate => D-Glucose 1-phosphate. D-Glucose 1-phosphate <=> alpha-D-Glucose 6-phosphate (R00959, EC 5.4.2.2). Catalysed by phosphoglucomutase: H2LOC_009550; phosphomannomutase / phosphoglucomutase: H2LOC_016880.
Step 3: D-Glucose 1-phosphate => UDP-glucose. UTP + D-Glucose 1-phosphate <=> Diphosphate + UDP-glucose (R00289, EC 2.7.7.9). Catalysed by UTP--glucose-1-phosphate uridylyltransferase: galU (H2LOC_017295).

## GDP-D-Rha biosynthesis, GDP-Man => GDP-D-Rha (module M01018, complete in this genome)
Step 1: GDP-mannose => GDP-4-dehydro-6-deoxy-D-mannose. Reaction R00888 (gmd), as in step 4 of module M01006.
Step 2: GDP-4-dehydro-6-deoxy-D-mannose => GDP-6-deoxy-D-mannose. GDP-6-deoxy-D-mannose + NAD+ <=> GDP-4-dehydro-6-deoxy-D-mannose + NADH + H+ (R03397, EC 1.1.1.281). Catalysed by GDP-4-dehydro-6-deoxy-D-mannose reductase: H2LOC_014770. Alternatively: GDP-6-deoxy-D-mannose + NADP+ <=> GDP-4-dehydro-6-deoxy-D-mannose + NADPH + H+ (R03399, EC 1.1.1.281). Catalysed by GDP-4-dehydro-6-deoxy-D-mannose reductase: H2LOC_014770.

## UDP-Gal biosynthesis, Gal => UDP-Gal (module M00554, complete in this genome)
Step 1: alpha-D-Galactose => alpha-D-Galactose 1-phosphate. ATP + alpha-D-Galactose <=> ADP + alpha-D-Galactose 1-phosphate (R01092, EC 2.7.1.6). Catalysed by galactokinase: galK (H2LOC_001125).
Step 2: alpha-D-Galactose 1-phosphate => UDP-alpha-D-galactose. UDP-glucose + alpha-D-Galactose 1-phosphate <=> D-Glucose 1-phosphate + UDP-alpha-D-galactose (R00955, EC 2.7.7.12). Catalysed by UDPglucose--hexose-1-phosphate uridylyltransferase: H2LOC_001130.

## UDP-GlcA/GalA biosynthesis, UDP-Glc => UDP-GlcA => UDP-GalA (module M00999, complete in this genome)
Step 1: UDP-glucose => UDP-glucuronate. UDP-glucose + H2O + 2 NAD+ <=> UDP-glucuronate + 2 NADH + 2 H+ (R00286, EC 1.1.1.22). Catalysed by UDPglucose 6-dehydrogenase: H2LOC_019410.
Step 2: UDP-glucuronate <=> UDP-D-galacturonate (R01385, EC 5.1.3.6). Catalysed by UDP-glucuronate 4-epimerase: H2LOC_020185.

## CDP-Abe biosynthesis, Glc-1P => CDP-Abe (module M01030, partly present)
Step 1: D-Glucose 1-phosphate => CDP-glucose. CTP + D-Glucose 1-phosphate <=> Diphosphate + CDP-glucose (R00956, EC 2.7.7.33). Catalysed by glucose-1-phosphate cytidylyltransferase: rfbF (H2LOC_019515).
Step 2: CDP-glucose => CDP-4-dehydro-6-deoxy-D-glucose. CDP-glucose <=> CDP-4-dehydro-6-deoxy-D-glucose + H2O (R02426, EC 4.2.1.45). Catalysed by CDP-glucose 4,6-dehydratase: rfbG (H2LOC_019510).
Step 3: CDP-4-dehydro-6-deoxy-D-glucose => CDP-4-dehydro-3,6-dideoxy-D-glucose. CDP-4-dehydro-3,6-dideoxy-D-glucose + NAD+ + H2O <=> CDP-4-dehydro-6-deoxy-D-glucose + NADH + H+ (R03391, EC 1.17.1.1). Catalysed by CDP-4-dehydro-6-deoxyglucose reductase, E1: rfbH (H2LOC_020055). Alternatively: CDP-4-dehydro-3,6-dideoxy-D-glucose + NADP+ + H2O <=> CDP-4-dehydro-6-deoxy-D-glucose + NADPH + H+ (R03392, EC 1.17.1.1). Catalysed by CDP-4-dehydro-6-deoxyglucose reductase, E1: rfbH.
Step 4: CDP-4-dehydro-3,6-dideoxy-D-glucose => CDP-abequose. Reaction R08711.

## UDP-MurNAc biosynthesis, anhMurNAc => UDP-MurNAc (module M00996, partly present)
Step 1: 1,6-Anhydro-N-acetyl-beta-muramate => N-Acetylmuramic acid 6-phosphate. ATP + 1,6-Anhydro-N-acetyl-beta-muramate + H2O <=> ADP + N-Acetylmuramic acid 6-phosphate (R12755, EC 2.7.1.170). Catalysed by anhydro-N-acetylmuramic acid kinase: H2LOC_004400.
Step 2: N-Acetylmuramic acid 6-phosphate => N-Acetylmuramate. Reaction R11785.
Step 3: N-Acetylmuramate => N-Acetylmuramic acid alpha-1-phosphate. N-Acetylmuramate + ATP <=> N-Acetylmuramic acid alpha-1-phosphate + ADP (R11024, EC 2.7.1.221). Catalysed by N-acetylmuramate 1-kinase: tsaE (H2LOC_009695).
Step 4: N-Acetylmuramic acid alpha-1-phosphate => UDP-N-acetylmuramate. N-Acetylmuramic acid alpha-1-phosphate + UTP <=> UDP-N-acetylmuramate + Diphosphate (R11025, EC 2.7.7.99). Catalysed by N-acetyl-alpha-D-muramate 1-phosphate uridylyltransferase: H2LOC_009690.

## CMP-Leg5Ac7Ac biosynthesis, UDP-BacNAc4NAc => CMP-Leg5Ac7Ac (module M01011, partly present)
Step 1: UDP-N,N'-diacetylbacillosamine => 2,4-Diacetamido-2,4,6-trideoxy-D-mannopyranose. Reaction R10187.
Step 2: 2,4-Diacetamido-2,4,6-trideoxy-D-mannopyranose => N,N'-Diacetyllegionaminate. 2,4-Diacetamido-2,4,6-trideoxy-D-mannopyranose + Phosphoenolpyruvate + H2O <=> N,N'-Diacetyllegionaminate + Orthophosphate (R10304, EC 2.5.1.101). Catalysed by N,N'-diacetyllegionaminate synthase: H2LOC_005785.
Step 3: N,N'-Diacetyllegionaminate => CMP-N,N'-diacetyllegionaminate. CTP + N,N'-Diacetyllegionaminate <=> CMP-N,N'-diacetyllegionaminate + Diphosphate (R10182, EC 2.7.7.82). Catalysed by CMP-N,N'-diacetyllegionaminic acid synthase: H2LOC_005775.

## Further reactions
- UDP-N-acetyl-alpha-D-glucosamine => UDP-N-acetyl-2-amino-2-deoxy-D-glucuronate. UDP-N-acetyl-alpha-D-glucosamine + 2 NAD+ + H2O <=> UDP-N-acetyl-2-amino-2-deoxy-D-glucuronate + 2 NADH + 2 H+ (R00421, EC 1.1.1.136). Catalysed by UDP-N-acetyl-D-glucosamine dehydrogenase: H2LOC_016390.
- 3-Deoxy-D-manno-octulosonate => CMP-3-deoxy-D-manno-octulosonate. CTP + 3-Deoxy-D-manno-octulosonate <=> Diphosphate + CMP-3-deoxy-D-manno-octulosonate (R03351, EC 2.7.7.38). Catalysed by 3-deoxy-manno-octulosonate cytidylyltransferase (CMP-KDO synthetase): H2LOC_018865.
- UDP-glucuronate => UDP-D-xylose. UDP-glucuronate <=> UDP-D-xylose + CO2 (R01384, EC 4.1.1.35). Catalysed by UDP-glucuronate decarboxylase: H2LOC_015260.
- GDP-4-dehydro-6-deoxy-D-mannose => GDP-L-fucose. GDP-L-fucose + NADP+ <=> GDP-4-dehydro-6-deoxy-D-mannose + NADPH + H+ (R05692, EC 1.1.1.271). Catalysed by GDP-L-fucose synthase: H2LOC_013095.
- UDP-N-acetyl-alpha-D-glucosamine <=> UDP-N-acetyl-D-mannosamine (R00420, EC 5.1.3.14). Catalysed by UDP-N-acetylglucosamine 2-epimerase (non-hydrolysing): neuC (H2LOC_005780).
- UDP-glucose <=> UDP-alpha-D-galactose (R00291, EC 5.1.3.2). Catalysed by UDP-glucose 4-epimerase: galE (H2LOC_017290).
- D-Glucose 1-phosphate => ADP-glucose. ATP + D-Glucose 1-phosphate <=> Diphosphate + ADP-glucose (R00948, EC 2.7.7.27). Catalysed by glucose-1-phosphate adenylyltransferase: glgC (H2LOC_015600).
- alpha-D-Glucose 6-phosphate <=> D-Fructose 6-phosphate (R13199, EC 5.3.1.9). Catalysed by glucose-6-phosphate isomerase: H2LOC_009740.
- N-Acetyl-D-glucosamine => N-Acetyl-alpha-D-glucosamine 1-phosphate. N-Acetyl-D-glucosamine + ATP <=> N-Acetyl-alpha-D-glucosamine 1-phosphate + ADP (R08968, EC 2.7.1.162, 2.7.1.-). Catalysed by N-acetylmuramate 1-kinase: tsaE.
- D-Fructose => D-Fructose 6-phosphate. ATP + D-Fructose <=> ADP + D-Fructose 6-phosphate (R00760, EC 2.7.1.4). Catalysed by fructokinase: H2LOC_017485.

## Modules complete in this genome
- UDP-Glc biosynthesis, Glc => UDP-Glc (M00549)
- UDP-Gal biosynthesis, Gal => UDP-Gal (M00554)
- dTDP-L-Rha biosynthesis, Glc-1P => dTDP-L-Rha (M00793)
- UDP-GlcNAc biosynthesis, prokaryotes, Fru-6P => UDP-GlcNAc (M00909)
- UDP-MurNAc biosynthesis, Fru-6P => UDP-MurNAc (M00995)
- GDP-L-Fuc biosynthesis, GDP-Man => GDP-L-Fuc (M01016)
- UDP-GlcA/GalA biosynthesis, UDP-Glc => UDP-GlcA => UDP-GalA (M00999)
- GDP-D-Rha4N biosynthesis, Fru-6P => GDP-D-Rha4N (M01006)
- GDP-Man biosynthesis, Fru-6P => GDP-Man (M01000)
- GDP-D-Rha biosynthesis, GDP-Man => GDP-D-Rha (M01018)
